2-Oxocarboxylic acid metabolism in Yarrowia lipolytica
Subsystem of v4.1.2 (Halion1/dFBA-Y.lipo), a genome-scale metabolic model of Yarrowia lipolytica. It holds 54 reactions and 30 genes.

1. 2-methylcitrate synthase, EC 2.3.3.1
   H2O + oxaloacetate + propionyl-CoA → 2-methylcitrate + CoA + H+  (mitochondrion)
   Genes: YALI0E00638g or YALI0E02684g
   Evidence: PMID 16332871
   KEGG R00931 Closed in the default model.

2. 2-oxo-4-methyl-3-carboxypentanoate decarboxylation, EC 2.6.1.42
   (2S)-2-isopropyl-3-oxosuccinate + H+ → 4-methyl-2-oxopentanoate + CO2  (mitochondrion)
   Genes: YALI0D01265g
   KEGG R01652
   Note: Reaction included due to orthology and bidirectional BLAST with S. cerevisiae gene, added by getModelFromHomology

3. leucine transaminase, EC 2.6.1.42
   2-oxoglutarate + L-leucine ⇌ 4-methyl-2-oxopentanoate + L-glutamate  (mitochondrion)
   Genes: YALI0D01265g
   Evidence: PMID 8798704
   KEGG R01090
   Note: Reaction included due to orthology and bidirectional BLAST with S. cerevisiae gene, added by getModelFromHomology

4. acteylornithine transaminase, EC 2.6.1.11
   2-acetamido-5-oxopentanoate + L-glutamate → 2-oxoglutarate + N(2)-acetyl-L-ornithine  (mitochondrion)
   Genes: YALI0D22847g
   KEGG R02283
   Note: Reaction included due to orthology and bidirectional BLAST with S. cerevisiae gene, added by getModelFromHomology

5. isoleucine transaminase, EC 2.6.1.42
   2-oxoglutarate + L-isoleucine ⇌ (S)-3-methyl-2-oxopentanoate + L-glutamate  (mitochondrion)
   Genes: YALI0D01265g
   Evidence: PMID 8798704
   KEGG R02199
   Note: Reaction included due to orthology and bidirectional BLAST with S. cerevisiae gene, added by getModelFromHomology

6. aspartate transaminase, EC 2.6.1.1
   L-glutamate + oxaloacetate → 2-oxoglutarate + L-aspartate  (mitochondrion)
   Genes: YALI0B02178g or YALI0F29337g
   Evidence: PMID 1482685
   KEGG R00355
   Note: Reaction included due to orthology with S. cerevisiae gene

7. L-alanine transaminase, EC 2.6.1.2
   2-oxoglutarate + L-alanine ⇌ L-glutamate + pyruvate  (mitochondrion)
   Genes: YALI0D06325g
   KEGG R00258
   Note: Reaction included due to orthology and bidirectional BLAST with S. cerevisiae gene, added by getModelFromHomology

8. N-acteylglutamate synthase, EC 2.3.1.1, 2.3.1.35
   acetyl-CoA + L-glutamate → CoA + H+ + N-acetyl-L-glutamate  (mitochondrion)
   Genes: YALI0E13057g
   KEGG R00259
   Note: Reaction included due to bidirectional BLAST with S. cerevisiae gene, added by getModelFromHomology

9. acetylglutamate kinase, EC 1.2.1.38, 2.7.2.8
   ATP + N-acetyl-L-glutamate → ADP + N-acetyl-L-gamma-glutamyl phosphate  (mitochondrion)
   Genes: YALI0B17666g
   KEGG R02649
   Note: Reaction included due to orthology and bidirectional BLAST with S. cerevisiae gene, added by getModelFromHomology

10. N-acetyl-g-glutamyl-phosphate reductase, EC 1.2.1.38, 2.7.2.8
   H+ + N-acetyl-L-gamma-glutamyl phosphate + NADPH → 2-acetamido-5-oxopentanoate + NADP(+) + phosphate  (mitochondrion)
   Genes: YALI0B17666g
   KEGG R03443
   Note: Reaction included due to orthology and bidirectional BLAST with S. cerevisiae gene, added by getModelFromHomology

11. isocitrate dehydrogenase, EC 1.1.1.42
   isocitrate + NADP(+) → 2-oxoglutarate + CO2 + NADPH  (mitochondrion)
   Genes: YALI0F04095g
   Evidence: PMID 1989987, 8099357
   KEGG R00267
   Note: Reaction included due to bidirectional BLAST with S. cerevisiae gene, added by getModelFromHomology

12. L-erythro-4-hydroxyglutamate:2-oxoglutarate aminotransferase, EC 2.6.1.1
   2-oxoglutarate + erythro-4-hydroxy-L-glutamic acid → L-glutamate + 4-hydroxy-2-oxoglutarate  (mitochondrion)
   Genes: YALI0B02178g or YALI0F29337g
   Note: Reaction included due to orthology with S. cerevisiae gene

13. ornithine transacetylase, EC 2.3.1.1, 2.3.1.35
   L-glutamate + N(2)-acetyl-L-ornithine → N-acetyl-L-glutamate + ornithine  (mitochondrion)
   Genes: YALI0E13057g
   Note: Reaction included due to bidirectional BLAST with S. cerevisiae gene, added by getModelFromHomology

14. valine transaminase, mitochondiral, EC 2.6.1.42
   2-oxoglutarate + L-valine ⇌ 3-methyl-2-oxobutanoate + L-glutamate  (mitochondrion)
   Genes: YALI0D01265g
   Evidence: PMID 9748245
   KEGG R01214
   Note: Reaction included due to orthology and bidirectional BLAST with S. cerevisiae gene, added by getModelFromHomology

15. 2-isopropylmalate synthase, EC 2.3.3.13
   3-methyl-2-oxobutanoate + acetyl-CoA + H2O → CoA + H+ + 2-isopropylmalate  (mitochondrion)
   Genes: YALI0B07447g
   Evidence: PMID 6090272
   KEGG R01213
   Note: Reaction included due to bidirectional BLAST with S. cerevisiae gene, added by getModelFromHomology

16. homocitrate synthase, EC 2.3.3.14
   2-oxoglutarate + acetyl-CoA + H2O → CoA + H+ + homocitrate  (mitochondrion)
   Genes: YALI0F31075g
   Note: Reaction included due to orthology and bidirectional BLAST with S. cerevisiae gene, added by getModelFromHomology

17. 2-methylcitrate dehydratase, EC 4.2.1.36
   homocitrate ⇌ but-1-ene-1,2,4-tricarboxylic acid + H2O  (mitochondrion)
   Genes: YALI0E02728g
   Evidence: PMID 5908136
   KEGG R03444
   Note: Reaction included due to orthology and bidirectional BLAST with S. cerevisiae gene, added by getModelFromHomology

18. homoacontinate hydratase, EC 4.2.1.36
   but-1-ene-1,2,4-tricarboxylic acid + H2O ⇌ homoisocitrate  (mitochondrion)
   Genes: YALI0E02728g
   Evidence: PMID 2507177
   KEGG R04371
   Note: Reaction included due to orthology and bidirectional BLAST with S. cerevisiae gene, added by getModelFromHomology

19. homoisocitrate dehydrogenase, EC 1.1.1.87
   homoisocitrate + NAD → 2-oxoadipic acid + CO2 + H+ + NADH  (mitochondrion)
   Genes: YALI0D10593g
   Evidence: PMID 10714900
   Note: Reaction included due to orthology and bidirectional BLAST with S. cerevisiae gene, added by getModelFromHomology

20. 2-aceto-2-hydroxybutanoate synthase, EC 2.2.1.6
   2-oxobutanoate + H+ + pyruvate → (S)-2-acetyl-2-hydroxybutanoate + CO2  (mitochondrion)
   Genes: YALI0C00253g or (YALI0C09636g and YALI0C00253g)
   Evidence: PMID 8972574
   KEGG R08648
   Note: Reaction included due to orthology and bidirectional BLAST with S. cerevisiae gene, added by getModelFromHomology, manual curated grRules

21. ketol-acid reductoisomerase (2-aceto-2-hydroxybutanoate), EC 1.1.1.86
   (S)-2-acetyl-2-hydroxybutanoate + H+ + NADPH → (2R,3R)-2,3-dihydroxy-3-methylpentanoate + NADP(+)  (mitochondrion)
   Genes: YALI0D03135g
   Evidence: PMID 3027658
   Note: Reaction included due to orthology and bidirectional BLAST with S. cerevisiae gene, added by getModelFromHomology

22. dihydroxy-acid dehydratase (2,3-dihydroxy-3-methylpentanoate), EC 4.2.1.9
   (2R,3R)-2,3-dihydroxy-3-methylpentanoate → (S)-3-methyl-2-oxopentanoate + H2O  (mitochondrion)
   Genes: YALI0C23408g
   Evidence: PMID 14576278
   KEGG R05070
   Note: Reaction included due to orthology and bidirectional BLAST with S. cerevisiae gene, added by getModelFromHomology

23. acetolactate synthase, EC 2.2.1.6
   H+ + 2 pyruvate → 2-acetyllactic acid + CO2  (mitochondrion)
   Genes: YALI0C00253g or (YALI0C09636g and YALI0C00253g)
   Evidence: PMID 8972574
   KEGG R00006
   Note: Reaction included due to orthology and bidirectional BLAST with S. cerevisiae gene, added by getModelFromHomology, manual curated grRules

24. acetohydroxy acid isomeroreductase, EC 1.1.1.86
   2-acetyllactic acid + H+ + NADPH → (R)-2,3-dihydroxy-3-methylbutanoate + NADP(+)  (mitochondrion)
   Genes: YALI0D03135g
   Evidence: PMID 8972574
   Note: Reaction included due to orthology and bidirectional BLAST with S. cerevisiae gene, added by getModelFromHomology

25. dihydroxy-acid dehydratase (2,3-dihydroxy-3-methylbutanoate), EC 4.2.1.9
   (R)-2,3-dihydroxy-3-methylbutanoate → 3-methyl-2-oxobutanoate + H2O  (mitochondrion)
   Genes: YALI0C23408g
   Evidence: PMID 14576278
   KEGG R04441
   Note: Reaction included due to orthology and bidirectional BLAST with S. cerevisiae gene, added by getModelFromHomology

26. 3-isopropylmalate dehydratase, EC 4.2.1.33
   (2R,3S)-3-isopropylmalate ⇌ 2-isopropylmaleic acid + H2O  (cytoplasm)
   Genes: YALI0B01364g
   Evidence: PMID 3071717
   KEGG R04001
   Note: Reaction included due to orthology and bidirectional BLAST with S. cerevisiae gene, added by getModelFromHomology

27. 2-isopropylmalate hydratase, EC 4.2.1.33
   2-isopropylmaleic acid + H2O ⇌ 2-isopropylmalate  (cytoplasm)
   Genes: YALI0B01364g
   Evidence: PMID 3071717
   KEGG R03968
   Note: Reaction included due to orthology and bidirectional BLAST with S. cerevisiae gene, added by getModelFromHomology

28. 3-isopropylmalate dehydrogenase, EC 1.1.1.85
   (2R,3S)-3-isopropylmalate + NAD → (2S)-2-isopropyl-3-oxosuccinate + H+ + NADH  (cytoplasm)
   Genes: YALI0C00407g
   Evidence: PMID 6297759
   KEGG R04426
   Note: Identified by MENECO to produce biomass components

29. 2-oxo-4-methyl-3-carboxypentanoate decarboxylation, EC 2.6.1.42
   (2S)-2-isopropyl-3-oxosuccinate + H+ → 4-methyl-2-oxopentanoate + CO2  (cytoplasm)
   Genes: YALI0F19910g
   KEGG R01652
   Note: Reaction included due to orthology and bidirectional BLAST with S. cerevisiae gene, added by getModelFromHomology

30. leucine transaminase, EC 2.6.1.42
   2-oxoglutarate + L-leucine ⇌ 4-methyl-2-oxopentanoate + L-glutamate  (cytoplasm)
   Genes: YALI0F19910g
   Evidence: PMID 9748245
   KEGG R01090
   Note: Reaction included due to orthology and bidirectional BLAST with S. cerevisiae gene, added by getModelFromHomology

31. 2-aminoadipate transaminase, EC 2.6.1.39, 2.6.1.57, 2.6.1.7
   2-oxoadipic acid + L-glutamate ⇌ 2-oxoglutarate + L-2-aminoadipate  (cytoplasm)
   Genes: YALI0E08360g or YALI0E20977g or YALI0E28787g
   Evidence: PMID 10714900, 19342587
   KEGG R01939
   Note: Reaction included due to orthology and bidirectional BLAST with S. cerevisiae gene, added by getModelFromHomology

32. aspartate transaminase, EC 2.6.1.1
   2-oxoglutarate + L-aspartate ⇌ L-glutamate + oxaloacetate  (cytoplasm)
   Genes: YALI0B02178g or YALI0F29337g
   Evidence: PMID 1859361
   KEGG R00355
   Note: Reaction included due to bidirectional BLAST with S. cerevisiae gene, added by getModelFromHomology

33. isoleucine transaminase, EC 2.6.1.42
   2-oxoglutarate + L-isoleucine ⇌ (S)-3-methyl-2-oxopentanoate + L-glutamate  (cytoplasm)
   Genes: YALI0F19910g
   Evidence: PMID 8798704
   KEGG R02199
   Note: Reaction included due to orthology and bidirectional BLAST with S. cerevisiae gene, added by getModelFromHomology

34. phenylalanine transaminase, EC 2.6.1.39, 2.6.1.57
   2-oxoglutarate + L-phenylalanine ⇌ keto-phenylpyruvate + L-glutamate  (cytoplasm)
   Genes: YALI0E20977g
   Evidence: PMID 9491082, 9491083
   KEGG R00694
   Note: Reaction included due to orthology and bidirectional BLAST with S. cerevisiae gene, added by getModelFromHomology

35. tyrosine transaminase, EC 2.6.1.39, 2.6.1.57
   3-(4-hydroxyphenyl)pyruvate + L-glutamate ⇌ 2-oxoglutarate + L-tyrosine  (cytoplasm)
   Genes: YALI0E20977g
   Evidence: PMID 9491082, 9491083
   KEGG R00734
   Note: Reaction included due to orthology and bidirectional BLAST with S. cerevisiae gene, added by getModelFromHomology

36. L-erythro-4-hydroxyglutamate:2-oxoglutarate aminotransferase, EC 2.6.1.1
   2-oxoglutarate + erythro-4-hydroxy-L-glutamic acid → L-glutamate + 4-hydroxy-2-oxoglutarate  (cytoplasm)
   Genes: YALI0B02178g or YALI0F29337g
   Note: Reaction included due to bidirectional BLAST with S. cerevisiae gene, added by getModelFromHomology

37. valine transaminase, EC 2.6.1.42
   2-oxoglutarate + L-valine ⇌ 3-methyl-2-oxobutanoate + L-glutamate  (cytoplasm)
   Genes: YALI0F19910g
   Evidence: PMID 9748245
   KEGG R01214
   Note: Reaction included due to orthology and bidirectional BLAST with S. cerevisiae gene, added by getModelFromHomology

38. 2-isopropylmalate synthase, EC 2.3.3.13
   3-methyl-2-oxobutanoate + acetyl-CoA + H2O → 2-isopropylmalate + CoA + H+  (cytoplasm)
   Genes: YALI0B07447g
   Evidence: PMID 6090272
   KEGG R01213
   Note: Reaction included due to bidirectional BLAST with S. cerevisiae gene, added by getModelFromHomology

39. tryptophan transaminase, EC 2.6.1.39, 2.6.1.57
   2-oxoglutarate + L-tryptophan → indole-3-pyruvate + L-glutamate  (cytoplasm)
   Genes: YALI0E20977g
   Evidence: PMID 9491082, 9491083
   KEGG R00684
   Note: Reaction included due to orthology and bidirectional BLAST with S. cerevisiae gene, added by getModelFromHomology

40. aspartate kinase, EC 2.7.2.4
   ATP + L-aspartate → 4-phospho-L-aspartate + ADP  (cytoplasm)
   Genes: YALI0D11704g
   Evidence: PMID 9315655
   KEGG R00480
   Note: Reaction included due to orthology and bidirectional BLAST with S. cerevisiae gene, added by getModelFromHomology

41. aspartate-semialdehyde dehydrogenase, EC 1.2.1.11
   4-phospho-L-aspartate + H+ + NADPH → L-aspartate 4-semialdehyde + NADP(+) + phosphate  (cytoplasm)
   Genes: YALI0D13596g
   Evidence: PMID 2570346
   KEGG R02291
   Note: Reaction included due to orthology and bidirectional BLAST with S. cerevisiae gene, added by getModelFromHomology

42. isocitrate dehydrogenase (NADP), EC 1.1.1.42
   isocitrate + NADP(+) → 2-oxoglutarate + CO2 + NADPH  (cytoplasm)
   Genes: YALI0F04095g
   Evidence: PMID 9175438
   Note: Reaction included due to orthology and bidirectional BLAST with S. cerevisiae gene, added by getModelFromHomology

43. citrate synthase, EC 2.3.3.1
   acetyl-CoA + H2O + oxaloacetate → citrate + CoA + H+  (mitochondrion)
   Genes: YALI0E00638g or YALI0E02684g
   Evidence: PMID 9140965
   Note: Reaction included due to orthology and bidirectional BLAST with S. cerevisiae gene, added by getModelFromHomology

44. citrate to cis-aconitate(3-), EC 4.2.1.3
   citrate ⇌ cis-aconitate + H2O  (mitochondrion)
   Genes: YALI0D09361g or YALI0E14949g
   Evidence: PMID 21623372
   KEGG R01325

45. cis-aconitate(3-) to isocitrate, EC 4.2.1.3
   cis-aconitate + H2O ⇌ isocitrate  (mitochondrion)
   Genes: YALI0D09361g or YALI0E14949g
   Evidence: PMID 21623372
   KEGG R01900

46. isocitrate dehydrogenase (NAD+), EC 1.1.1.41
   isocitrate + NAD → 2-oxoglutarate + CO2 + NADH  (mitochondrion)
   Genes: YALI0D06303g or (YALI0E05137g and YALI0D06303g) or YALI0E05137g
   Evidence: PMID 1644826
   KEGG R00709

47. citrate to cis-aconitate(3-), cytoplasmic, EC 4.2.1.3
   citrate ⇌ cis-aconitate + H2O  (cytoplasm)
   Genes: YALI0D09361g or YALI0E14949g
   Evidence: PMID 15975908
   KEGG R01325

48. cis-aconitate(3-) to isocitrate, EC 4.2.1.3
   cis-aconitate + H2O ⇌ isocitrate  (cytoplasm)
   Genes: YALI0D09361g or YALI0E14949g
   Evidence: PMID 15975908

49. homocitrate synthase, EC 2.3.3.14
   2-oxoglutarate + acetyl-CoA + H2O → CoA + H+ + homocitrate  (nucleus)
   Genes: YALI0F31075g
   KEGG R00271
   Note: Reaction included due to orthology and bidirectional BLAST with S. cerevisiae gene, added by getModelFromHomology

50. isocitrate dehydrogenase (NADP+), peroxisomal, EC 1.1.1.42
   isocitrate + NADP(+) → 2-oxoglutarate + CO2 + NADPH  (peroxisome)
   Genes: YALI0F04095g
   Evidence: PMID 9175438
   KEGG R00267
   Note: Reaction included due to orthology and bidirectional BLAST with S. cerevisiae gene, added by getModelFromHomology

51. aspartate transaminase, EC 2.6.1.1
   2-oxoglutarate + L-aspartate ⇌ L-glutamate + oxaloacetate  (peroxisome)
   Genes: YALI0B02178g or YALI0F29337g
   Evidence: PMID 9288922
   KEGG R00355
   Note: Reaction included due to bidirectional BLAST with S. cerevisiae gene, added by getModelFromHomology

52. tyrosine transaminase, EC 2.6.1.1
   3-(4-hydroxyphenyl)pyruvate + L-glutamate → 2-oxoglutarate + L-tyrosine  (peroxisome)
   Genes: YALI0B02178g or YALI0F29337g
   KEGG R00734
   Note: Reaction included due to bidirectional BLAST with S. cerevisiae gene, added by getModelFromHomology

53. L-erythro-4-hydroxyglutamate:2-oxoglutarate aminotransferase, EC 2.6.1.1
   2-oxoglutarate + erythro-4-hydroxy-L-glutamic acid → 4-hydroxy-2-oxoglutarate + L-glutamate  (peroxisome)
   Genes: YALI0B02178g or YALI0F29337g
   Note: Reaction included due to bidirectional BLAST with S. cerevisiae gene, added by getModelFromHomology

54. citrate synthase, peroxisomal, EC 2.3.3.16
   acetyl-CoA + H2O + oxaloacetate → CoA + H+ + citrate  (peroxisome)
   Genes: YALI0E00638g or YALI0E02684g
   Evidence: PMID 10587442
   Note: Reaction included due to bidirectional BLAST with S. cerevisiae gene, added by getModelFromHomology

Genes: YALI0C00253g, YALI0C09636g, YALI0E08360g, YALI0E20977g, YALI0E28787g, YALI0B01364g, YALI0B07447g, YALI0E02728g, YALI0E00638g, YALI0E02684g, YALI0F19910g, YALI0D01265g, YALI0C00407g, YALI0D03135g, YALI0B17666g, YALI0D22847g, YALI0D11704g, YALI0B02178g, YALI0F29337g, YALI0D13596g, YALI0D09361g, YALI0E14949g, YALI0C23408g, YALI0F31075g, YALI0D10593g, YALI0D06303g, YALI0E05137g, YALI0F04095g, YALI0D06325g, YALI0E13057g